One subsystem of BL (cumbof/muODE), a genome-scale metabolic model of an organism or community that the file does not name: 20 reactions and 7 genes.

- Succinyl-CoA + L-Homoserine => CoA + O-Succinyl-L-homoserine in the cytosol. Succinyl-CoA:L-homoserine O-succinyltransferase (EC 2.3.1.46), encoded by CP001095_1_298. KEGG R01777; MetaNetX MNXR100741.
- H+ + Succinate + Cystathionine <=> L-Cysteine + O-Succinyl-L-homoserine in the cytosol. O-Succinyl-L-homoserine succinate-lyase (adding cysteine) (EC 2.5.1.48), encoded by CP001095_1_1751 or CP001095_1_750 or CP001095_1_759. KEGG R02508; MetaNetX MNXR107552.
- H2O + L-Cysteine => H+ + Pyruvate + NH3 + H2S in the cytosol. L-Cysteine hydrogen-sulfide-lyase (deaminating; pyruvate-forming) (EC 4.4.1.13), encoded by CP001095_1_1751 or CP001095_1_2385 or CP001095_1_651 or CP001095_1_750 or CP001095_1_759. KEGG R00782; MetaNetX MNXR96994.
- H2O + L-Cystine <=> Pyruvate + NH3 + Thiocysteine in the cytosol. L-Cystine L-Cysteine-lyase (deaminating) (EC 4.4.1.13), encoded by CP001095_1_1751 or CP001095_1_2385 or CP001095_1_651 or CP001095_1_750 or CP001095_1_759. KEGG R02408; MetaNetX MNXR96943.
- H2S + O-Succinyl-L-homoserine <=> Homocysteine + Succinate in the cytosol. O4-succinyl-L-homoserine:hydrogen sulfide S-(3-amino-3-carboxypropyl)transferase (EC 2.5.1.48), encoded by CP001095_1_1751 or CP001095_1_750 or CP001095_1_759. KEGG R01288; MetaNetX MNXR104382.
- Selenocysteine + O-Succinylhomoserine <=> H+ + Succinate + Selenocystathionine in the cytosol. O4-succinyl-L-homoserine:L-selenocysteine Se-(3-amino-3-carboxypropyl)transferase (EC 2.5.1.48), encoded by CP001095_1_1751 or CP001095_1_750 or CP001095_1_759.
- L-Cysteine + O-Succinyl-L-homoserine <=> H+ + Succinate + (2R)-2-azaniumyl-4-{[(2R)-2-azaniumyl-2-carboxylatoethyl]sulfanyl}butanoate in the cytosol. O-Succinyl-L-homoserine succinate-lyase (adding cysteine) (EC 2.5.1.48), encoded by CP001095_1_1751 or CP001095_1_750 or CP001095_1_759.
- H2O + (2R)-2-azaniumyl-4-{[(2R)-2-azaniumyl-2-carboxylatoethyl]sulfanyl}butanoate => Pyruvate + NH3 + Homocysteine in the cytosol. L-cystathionine L-homocysteine-lyase (deaminating; pyruvate-forming) (EC 4.4.1.13), encoded by CP001095_1_1751 or CP001095_1_2385 or CP001095_1_651 or CP001095_1_750 or CP001095_1_759.
- Homocysteine + 5-Methyltetrahydrofolate => L-Methionine + Tetrahydrofolate in the cytosol. 5-Methyltetrahydrofolate:L-homocysteine S-methyltransferase (EC 2.1.1.13), no gene assigned. KEGG R00946; MetaNetX MNXR101481.
- Homocysteine + 5-Methyltetrahydropteroyltri-L-glutamate => L-Methionine + Tetrahydropteroyltri-L-glutamate in the cytosol. 5-Methyltetrahydropteroyltri-L-glutamate:L-homocysteine S-methyltransferase (EC 2.1.1.14), encoded by CP001095_1_1488. KEGG R04405; MetaNetX MNXR101555.
- 5-Methyltetrahydropteroyltri-L-glutamate + Selenohomocysteine <=> Tetrahydropteroyltri-L-glutamate + Selenomethionine in the cytosol. 5-methyltetrahydropteroyltri-L-glutamate:L-selenohomocysteine Se-methyltransferase (EC 2.1.1.14), encoded by CP001095_1_1488.
- H2O + Selenocystathionine => Pyruvate + NH3 + Selenohomocysteine in the cytosol. Selenocystathionine L-homocysteine-lyase (deaminating) (EC 4.4.1.13), encoded by CP001095_1_1751 or CP001095_1_2385 or CP001095_1_651 or CP001095_1_750 or CP001095_1_759. KEGG R04941; MetaNetX MNXR104316.
- Selenocysteine + O-Acetylhomoserine <=> H+ + Acetate + Selenocystathionine in the cytosol. O-Acetylhomoserine succinate-lyase (adding cysteine) (EC 2.5.1.48), encoded by CP001095_1_1751 or CP001095_1_750 or CP001095_1_759.
- O-Acetyl-L-homoserine + L-Cysteine <=> H+ + Acetate + Cystathionine in the cytosol. O-Acetyl-L-homoserine succinate-lyase (adding cysteine) (EC 2.5.1.48), encoded by CP001095_1_1751 or CP001095_1_750 or CP001095_1_759.
- H2O + Cystathionine => Pyruvate + NH3 + Homocysteine in the cytosol. Cystathionine L-homocysteine-lyase (deaminating) (EC 4.4.1.13), encoded by CP001095_1_1751 or CP001095_1_2385 or CP001095_1_651 or CP001095_1_750 or CP001095_1_759.
- Selenocysteine + O-Phosphorylhomoserine <=> Phosphate + H+ + Selenocystathionine in the cytosol. O-phosphorylhomoserine:selenocysteine Se-(3-amino-3-carboxypropyl)transferase (EC 2.5.1.48), encoded by CP001095_1_1751 or CP001095_1_750 or CP001095_1_759. KEGG R04944; MetaNetX MNXR109239.
- MTTL + O-Succinyl-L-homoserine => H+ + L-Methionine + Succinate in the cytosol. O-succinylhomoserine lyase (methanethiol) (EC 2.5.1.48), encoded by CP001095_1_1751 or CP001095_1_750 or CP001095_1_759.
- H2O + H+ + S-Alkyl-L-cysteine => Pyruvate + NH3 + Alkyl thiol in the cytosol. S-Alkyl-L-cysteine alkylthiol-lyase (deaminating) (EC 4.4.1.13), encoded by CP001095_1_1751 or CP001095_1_2385 or CP001095_1_651 or CP001095_1_750 or CP001095_1_759. KEGG R02953; MetaNetX MNXR107849.
- H2O + H+ + S-Aryl-L-cysteine => Pyruvate + NH3 + RSH in the cytosol. RS-CH2-CH(NH3+)COO- thiol-lyase (deaminating) (EC 4.4.1.13), encoded by CP001095_1_1751 or CP001095_1_2385 or CP001095_1_651 or CP001095_1_750 or CP001095_1_759. KEGG R03528; MetaNetX MNXR108231.
- O-Phospho-L-homoserine + Selenocysteine => Phosphate + Selenocystathionine in the cytosol. O-phosphorylhomoserine:selenocysteine Se-(3-amino-3-carboxypropyl)transferase (EC 2.5.1.48), encoded by CP001095_1_1751 or CP001095_1_750 or CP001095_1_759.

Genes: CP001095_1_1751, CP001095_1_2385, CP001095_1_651, CP001095_1_750, CP001095_1_759, CP001095_1_298, CP001095_1_1488

Subsystem: L-methionine biosynthesis I